A KEGG organism pathway
Organism: Brucella abortus BDW (Prokaryotes > Bacteria > Alphaproteobacteria > Brucella)
Projected from a reference pathway through KEGG orthologs, so not all of it need apply to this organism.

[Reaction sequence 1]
(1) L-Glutamate => gamma-L-Glutamyl-L-cysteine. ATP + L-Glutamate + L-Cysteine <=> ADP + Orthophosphate + gamma-L-Glutamyl-L-cysteine (R00894, EC 6.3.2.2). Catalysed by glutamate---cysteine ligase: DK48_2229.
(2) gamma-L-Glutamyl-L-cysteine => Glutathione. ATP + gamma-L-Glutamyl-L-cysteine + Glycine <=> ADP + Orthophosphate + Glutathione (R00497, EC 6.3.2.3). Catalysed by glutathione synthase: gshB (DK48_54).

[Further reactions]
- 5-Oxoproline => L-Glutamate. ATP + 5-Oxoproline + 2 H2O <=> ADP + Orthophosphate + L-Glutamate (R00251, EC 3.5.2.9). Catalysed by 5-oxoprolinase (ATP-hydrolysing): DK48_2154.
- NADPH + Glutathione disulfide => NADP+ + Glutathione. 2 Glutathione + NADP+ <=> Glutathione disulfide + NADPH + H+ (R00115, EC 1.8.1.7). Catalysed by glutathione reductase (NADPH): gor (DK48_1102).
- Cys-Gly => Glycine + L-Cysteine. Cys-Gly + H2O <=> L-Cysteine + Glycine (R00899, EC 3.4.11.1, 3.4.11.2). Catalysed by leucyl aminopeptidase: DK48_1408, DK48_7; aminopeptidase N: pepN (DK48_1473).
- RX + Glutathione => R-S-Glutathione. RX + Glutathione <=> Halide + R-S-Glutathione (R03522, EC 2.5.1.18). Catalysed by glutathione S-transferase: DK48_1395, gst (DK48_2466), DK48_2850, DK48_647.
- R-S-Cysteinylglycine => S-Substituted L-cysteine + Glycine. R-S-Cysteinylglycine + H2O <=> S-Substituted L-cysteine + Glycine (R04951, EC 3.4.11.1, 3.4.11.2). Catalysed by leucyl aminopeptidase: DK48_1408, DK48_7; aminopeptidase N: pepN.
- Glutathione <=> Cys-Gly + 5-Oxoproline (R11861, EC 4.3.2.7). Catalysed by glutathione-specific gamma-glutamylcyclotransferase: DK48_193.
- Glutathione => Glutathione disulfide. 2 Glutathione + ROOH <=> Glutathione disulfide + H2O + ROH (R12578, EC 1.11.1.27). Catalysed by glutaredoxin/glutathione-dependent peroxiredoxin: DK48_1616.
- NADP+ => NADPH. Isocitrate + NADP+ <=> 2-Oxoglutarate + CO2 + NADPH + H+ (R00267, EC 1.1.1.42). Catalysed by isocitrate dehydrogenase: DK48_921.
- NADP+ => NADPH. 6-Phospho-D-gluconate + NADP+ <=> D-Ribulose 5-phosphate + CO2 + NADPH + H+ (R01528, EC 1.1.1.44). Catalysed by 6-phosphogluconate dehydrogenase: gnd (DK48_2586).
- NADP+ => NADPH. beta-D-Glucose 6-phosphate + NADP+ <=> D-Glucono-1,5-lactone 6-phosphate + NADPH + H+ (R02736, EC 1.1.1.363, 1.1.1.49). Catalysed by glucose-6-phosphate 1-dehydrogenase: zwf (DK48_2244).
- L-Ornithine => Putrescine. L-Ornithine <=> Putrescine + CO2 (R00670, EC 4.1.1.17). Catalysed by ornithine decarboxylase: DK48_2596.

Name of this pathway: Glutathione metabolism - Brucella abortus BDW
KEGG pathway babb00480
Class: Metabolism > Metabolism of other amino acids

[Modules complete in this genome]
- Glutathione biosynthesis, glutamate => glutathione (M00118)
